Pathway: Protein export - Devosia sp. SD17-2
KEGG pathway devs03060
Organism: Devosia sp. SD17-2 (Prokaryotes > Bacteria > Alphaproteobacteria > Devosia)
The steps and any description are KEGG's general ones. This genome's genes are matched to them by orthology.
Only part of this genome's gene assignments is listed here.
Class: Genetic Information Processing > Folding, sorting and degradation

[Genes]
ffs (NYQ88_17545): signal recognition particle 4.5S RNA [K01983]
secG (NYQ88_11055): preprotein translocase subunit SecG [K03075]
